One subsystem of AGORA2 Streptococcus agalactiae BSU165, a genome-scale metabolic model of Streptococcus agalactiae BSU165, version 2.01: 4 reactions and 9 genes.

1. Adenine Phosphoribosyltransferase, EC 2.4.2.7, 2.4.2.8
   Adenine + 5-Phospho-alpha-D-ribose 1-diphosphate -> AMP + Diphosphate  (cytosol)
   Genes: QOR44_RS06015 or SAG0106_RS120765
   Rhea 16612; KEGG R00190; MetaNetX MNXR95482

2. Guanine Phosphoribosyltransferase, EC 2.4.2.22, 2.4.2.7, 2.4.2.8
   Guanine + 5-Phospho-alpha-D-ribose 1-diphosphate -> GMP + Diphosphate  (cytosol)
   Genes: hpt or SAG0106_RS116260
   Rhea 25427; KEGG R01229; MetaNetX MNXR100409

3. Hypoxanthine Phosphoribosyltransferase (Hypoxanthine), EC 2.4.2.8
   Hypoxanthine + 5-Phospho-alpha-D-ribose 1-diphosphate -> IMP + Diphosphate  (cytosol)
   Genes: hpt or SAG0106_RS116260
   Rhea 17976; KEGG R01132; MetaNetX MNXR100752

4. uracil phosphoribosyltransferase, EC 2.4.2.9
   5-Phospho-alpha-D-ribose 1-diphosphate + uracil -> Diphosphate + UMP  (cytosol)
   Genes: SAG0106_RS114995 and (QOR44_RS02145 or SAG0106_RS121275 or WP_000103845.1 or upp or SAG0106_RS114995)
   KEGG R00966; MetaNetX MNXR105142

Genes: QOR44_RS06015, SAG0106_RS120765, hpt, SAG0106_RS116260, SAG0106_RS114995, QOR44_RS02145, SAG0106_RS121275, WP_000103845.1, upp

Subsystem: Nucleotide salvage pathway